Scerevisiae_iND750 (cnapy-org/metabolic-pathway-maps): Sphingolipid metabolism
Organism: an organism or community that the file does not name
33 reactions.
The model file names no subsystems; reactions are grouped by the subsystem or pathway that their identifiers have in BiGG, VMH, KEGG or MetaCyc, so a group may be only a fragment of its pathway.

1. serine C-palmitoyltransferase, EC 2.3.1.50
   H+ + Palmitoyl-CoA (n-C16:0CoA) + L-Serine → 3-Dehydrosphinganine + CO2 + Coenzyme A  (cytosol)

2. _3-Dehydrosphinganine reductase, EC 1.1.1.102
   3-Dehydrosphinganine + H+ + Nicotinamide adenine dinucleotide phosphate - reduced → Nicotinamide adenine dinucleotide phosphate + Sphinganine  (cytosol)

3. Ceramide-1 synthase (26C)
   Hexacosanoyl-CoA (n-C26:0CoA) + Sphinganine → Ceramide-1 (Sphinganine:n-C26:0) + Coenzyme A + H+  (cytosol)

4. Inositol phosphorylceramide synthase (ceramide-1, 26C), yeast-specific
   Ceramide-1 (Sphinganine:n-C26:0) + 0.01 phosphatidyl-1D-myo-inositol, yeast-specific → 0.01 1,2-Diacylglycerol, yeast-specific + 0.01 Inositol phosphorylceramide, ceramide-1 (26C), yeast-specific  (cytosol)

5. mannose-inositol phosphorylceramide synthase (ceramide-1, 26C), yeast-specific
   GDP-D-mannose + 0.01 Inositol phosphorylceramide, ceramide-1 (26C), yeast-specific → GDP + H+ + 0.01 mannose-inositol phosphorylceramide, ceramide-1 (26C), yeast-specific  (cytosol)

6. mannose-(inositol-P)2-ceramide synthase (ceramide-1, 26C), yeast-specific
   0.01 mannose-inositol phosphorylceramide, ceramide-1 (26C), yeast-specific + 0.01 phosphatidyl-1D-myo-inositol, yeast-specific → 0.01 1,2-Diacylglycerol, yeast-specific + 0.01 mannose-(inositol-P)2-ceramide, ceramide-1 (26C), yeast-specific  (cytosol)

7. Ceramide-1 synthase (24C)
   Sphinganine + tetracosanoyl-CoA (n-C24:0CoA) → Ceramide-1 (Sphinganine:n-C24:0) + Coenzyme A + H+  (cytosol)

8. Inositol phosphorylceramide synthase (ceramide-1, 24C), yeast-specific
   Ceramide-1 (Sphinganine:n-C24:0) + 0.01 phosphatidyl-1D-myo-inositol, yeast-specific → 0.01 1,2-Diacylglycerol, yeast-specific + 0.01 Inositol phosphorylceramide, ceramide-1 (24C), yeast-specific  (cytosol)

9. mannose-inositiol phophorylceramide synthase (ceramide-1, 24C), yeast-specific
   GDP-D-mannose + 0.01 Inositol phosphorylceramide, ceramide-1 (24C), yeast-specific → GDP + H+ + 0.01 mannose-inositol phosphorylceramide, ceramide-1 (24C), yeast-specific  (cytosol)

10. mannose-(inositol-P)2-ceramide synthase (ceramide-1, 24C), yeast-specific
   0.01 mannose-inositol phosphorylceramide, ceramide-1 (24C), yeast-specific + 0.01 phosphatidyl-1D-myo-inositol, yeast-specific → 0.01 1,2-Diacylglycerol, yeast-specific + 0.01 mannose-(inositol-P)2-ceramide, ceramide-1 (24C), yeast-specific  (cytosol)

11. Phytosphingosine synthesis, EC 1.14.13.169
   H+ + Nicotinamide adenine dinucleotide phosphate - reduced + O2 + Sphinganine → H2O + Nicotinamide adenine dinucleotide phosphate + Phytosphingosine  (cytosol)

12. Ceramide-2 synthase (24C)
   Phytosphingosine + tetracosanoyl-CoA (n-C24:0CoA) → Ceramide-2 (Phytosphingosine:n-C24:0) + Coenzyme A + H+  (cytosol)

13. Ceramide-3 synthase (24C)
   Ceramide-2 (Phytosphingosine:n-C24:0) + H+ + Nicotinamide adenine dinucleotide phosphate - reduced + O2 → Ceramide-3 (Phytosphingosine:n-C24:0OH) + H2O + Nicotinamide adenine dinucleotide phosphate  (cytosol)

14. Inositol phosphorylceramide synthase (ceramide-3, 24C), yeast-specific
   Ceramide-3 (Phytosphingosine:n-C24:0OH) + 0.01 phosphatidyl-1D-myo-inositol, yeast-specific → 0.01 1,2-Diacylglycerol, yeast-specific + 0.01 Inositol phosphorylceramide, ceramide-3 (24C), yeast-specific  (cytosol)

15. mannose-inositol phosphorylceramide synthase (ceramide-3, 24C), yeast-specific
   GDP-D-mannose + 0.01 Inositol phosphorylceramide, ceramide-3 (24C), yeast-specific → GDP + H+ + 0.01 mannose-inositol phosphorylceramide, ceramide-3 (24C), yeast-specific  (cytosol)

16. mannose-(inositol-P)2-ceramide synthase (ceramide-3, 24C), yeast specific
   0.01 mannose-inositol phosphorylceramide, ceramide-3 (24C), yeast-specific + 0.01 phosphatidyl-1D-myo-inositol, yeast-specific → 0.01 1,2-Diacylglycerol, yeast-specific + 0.01 mannose-(inositol-P)2-ceramide, ceramide-3 (24C), yeast-specific  (cytosol)

17. Inositol phosphorylceramide synthase (ceramide-2, 24C), yeast-specific
   Ceramide-2 (Phytosphingosine:n-C24:0) + 0.01 phosphatidyl-1D-myo-inositol, yeast-specific → 0.01 1,2-Diacylglycerol, yeast-specific + 0.01 Inositol phosphorylceramide, ceramide-2 (24C), yeast-specific  (cytosol)

18. mannose-inositol phosphorylceramide synthase (ceramide-2, 24C), yeast-specific
   GDP-D-mannose + 0.01 Inositol phosphorylceramide, ceramide-2 (24C), yeast-specific → GDP + H+ + 0.01 mannose-inositol phosphorylceramide, ceramide-2 (24C), yeast-specific  (cytosol)

19. mannose-(inositol-P)2-ceramide synthase (ceramide-2, 26C), yeast specific
   0.01 mannose-inositol phosphorylceramide, ceramide-2 (24C), yeast-specific + 0.01 phosphatidyl-1D-myo-inositol, yeast-specific → 0.01 1,2-Diacylglycerol, yeast-specific + 0.01 mannose-(inositol-P)2-ceramide, ceramide-2 (24C), yeast-specific  (cytosol)

20. Ceramide-2 synthase (26C)
   Hexacosanoyl-CoA (n-C26:0CoA) + Phytosphingosine → Ceramide-2 (Phytosphingosine:n-C26:0) + Coenzyme A + H+  (cytosol)

21. Inositol phosphoryceramide synthase (ceramide-2, 26C), yeast-specific
   Ceramide-2 (Phytosphingosine:n-C26:0) + 0.01 phosphatidyl-1D-myo-inositol, yeast-specific → 0.01 1,2-Diacylglycerol, yeast-specific + 0.01 Inositol phosphorylceramide, ceramide-2 (26C), yeast-specific  (cytosol)

22. mannose-inositol phosphorylceramide synthase (ceramide-2, 26C), yeast-specific
   GDP-D-mannose + 0.01 Inositol phosphorylceramide, ceramide-2 (26C), yeast-specific → GDP + H+ + 0.01 mannose-inositol phosphorylceramide, ceramide-2 (26C), yeast-specific  (cytosol)

23. mannose-(inositol-P)2-ceramide synthase (ceramide-2, 24C), yeast-specific
   0.01 mannose-inositol phosphorylceramide, ceramide-2 (26C), yeast-specific + 0.01 phosphatidyl-1D-myo-inositol, yeast-specific → 0.01 1,2-Diacylglycerol, yeast-specific + 0.01 mannose-(inositol-P)2-ceramide, ceramide-2 (26C), yeast-specific  (cytosol)

24. Ceramide-3 synthase (26C)
   Ceramide-2 (Phytosphingosine:n-C26:0) + H+ + Nicotinamide adenine dinucleotide phosphate - reduced + O2 → Ceramide-3 (Phytosphingosine:n-C26:0OH) + H2O + Nicotinamide adenine dinucleotide phosphate  (cytosol)

25. Inositol phosphorylceramide synthase (ceramide-3, 26C), yeast-specific
   Ceramide-3 (Phytosphingosine:n-C26:0OH) + 0.01 phosphatidyl-1D-myo-inositol, yeast-specific → 0.01 1,2-Diacylglycerol, yeast-specific + 0.01 Inositol phosphorylceramide, ceramide-3 (26C), yeast-specific  (cytosol)

26. mannose-inositol phosphorylceramide synthase (ceramide-3, 26C), yeast-specific
   GDP-D-mannose + 0.01 Inositol phosphorylceramide, ceramide-3 (26C), yeast-specific → GDP + H+ + 0.01 mannose-inositol phosphorylceramide, ceramide-3 (26C)  (cytosol)

27. mannose-(inositol-P)2-ceramide synthase (ceramide-3, 26C), yeast-specific
   0.01 mannose-inositol phosphorylceramide, ceramide-3 (26C) + 0.01 phosphatidyl-1D-myo-inositol, yeast-specific → 0.01 1,2-Diacylglycerol, yeast-specific + 0.01 mannose-(inositol-P)2-ceramide, ceramide-3 (26C), yeast-specific  (cytosol)

28. sphingolipid long chain base kinase (phytosphingosine), EC 2.7.1.91
   ATP + Phytosphingosine → ADP + H+ + Phytosphingosine 1-phosphate  (cytosol)

29. phytosphingosine phosphate lyase, EC 4.1.2.27
   Phytosphingosine 1-phosphate → 2-Hydroxy-hexadecanal + Ethanolamine phosphate  (cytosol)

30. sphingoid base-phosphate phosphatase (phytosphingosine 1-phosphate), EC 3.1.3
   H2O + Phytosphingosine 1-phosphate → Phosphate + Phytosphingosine  (cytosol)

31. sphingolipid long chain base kinase (sphinganine), EC 2.7.1.91
   ATP + Sphinganine → ADP + H+ + Sphinganine 1-phosphate  (cytosol)

32. sphinganine phosphate lyase, EC 4.1.2.27
   Sphinganine 1-phosphate → Ethanolamine phosphate + Hexadecanal  (cytosol)

33. sphingoid base-phosphate phosphatase (sphinganine 1-phosphatase), EC 3.1.3, 3.1.3.-, 3.1.3.4
   H2O + Sphinganine 1-phosphate → Phosphate + Sphinganine  (cytosol)